SRR9220135.asm1 (Gibbons-Lab/2021_microbiome_course_data): Reactions with no subsystem
Organism: an organism or community that the file does not name
54 reactions and 49 genes.

- NADH + Phenylacetaldehyde <=> NAD+ + Phenylethyl alcohol in the cytosol. Aryl alcohol dehydrogenase, encoded by k141_165_10.
- Decanoyl-CoA (n-C10:0CoA) + NAD+ => Trans-Dec-2-enoyl-CoA + H+ + NADH in the cytosol. Acyl-CoA dehydrogenase (decanoyl-CoA) (EC 1.3.99.3), encoded by k141_273_80. MetaNetX MNXR95311.
- Dodecanoyl-CoA (n-C12:0CoA) + NAD+ => Trans-Dodec-2-enoyl-CoA + H+ + NADH in the cytosol. Acyl-CoA dehydrogenase (dodecanoyl-CoA), encoded by k141_273_80. Rhea 45408, 45409; MetaNetX MNXR95313.
- Citrate <=> Cis-Aconitate + H2O in the cytosol. Aconitase I, encoded by k141_285_19.
- Cis-Aconitate + H2O <=> Isocitrate in the cytosol. Aconitase II, encoded by k141_285_19.
- 3'-Phosphoadenylylselenate + Reduced thioredoxin => 2 H+ + Adenosine 3',5'-bisphosphate + Selenite + Oxidized thioredoxin in the cytosol. Phosphoadenylyl selenate reductase  thioredoxin, encoded by k141_265_16 or k141_303_63 or k141_99_16.
- 5-amino-1-(5-phospho-D-ribosyl)imidazole + ATP + CO2 + H2O => 5-Carboxyamino-1-(5-phospho-D-ribosyl)imidazole + ADP + 2 H+ + Phosphate in the cytosol. Phosphoribosylaminoimidazole carboxylase, encoded by k141_128_11.
- 5-Carboxyamino-1-(5-phospho-D-ribosyl)imidazole => 5-amino-1-(5-phospho-D-ribosyl)imidazole-4-carboxylate in the cytosol. Phosphoribosylaminoimidazole carboxymutase, encoded by k141_128_10.
- Chorismate + Ammonia => Anthranilate + H2O + Pyruvate in the cytosol. Anthranilate synthase (NH3), encoded by k141_115_119 and k141_220_23.
- 2 H+ + Pyruvate + Thiamine diphosphate => 2-(alpha-Hydroxyethyl)thiamine diphosphate + CO2 in the cytosol. Pyruvate acetaldehydetransferase (decarboxylating), encoded by k141_174_3 and k141_308_33 and k141_308_34.
- 2-(alpha-Hydroxyethyl)thiamine diphosphate + 2-Oxobutanoate => (S)-2-Aceto-2-hydroxybutanoate + H+ + Thiamine diphosphate in the cytosol. 2-aceto-2-hydroxybutanoate synthase, encoded by k141_174_3 and k141_308_33 and k141_308_34.
- 2-(alpha-Hydroxyethyl)thiamine diphosphate <=> Acetaldehyde + Thiamine diphosphate in the cytosol. PDC, no gene assigned.
- 0.000223 10-Formyltetrahydrofolate + 0.513689 L-Alanine + 0.000223 S-Adenosyl-L-methionine + 0.295792 L-Arginine + 0.241055 L-Asparagine + 0.241055 L-Aspartate + 54.1248 ATP + 0.005205 Calcium + 0.005205 Chloride + 0.000576 CoA + 0.0001 Co2+ + 0.133508 CTP + 0.000709 Copper + 0.09158 L-Cysteine + 0.026166 DATP + 0.027017 DCTP + 0.027017 DGTP + 0.026166 DTTP + 0.000223 FAD + 0.006715 Fe2+ + 0.007808 Iron (Fe3+) + 0.26316 L-Glutamine + 0.26316 L-Glutamate + 0.612638 Glycine + 0.215096 GTP + 48.6015 H2O + 0.094738 L-Histidine + 0.290529 L-Isoleucine + 0.195193 Potassium + 0.450531 L-Leucine + 0.343161 L-Lysine + 0.153686 L-Methionine + 0.008675 Magnesium + 0.000223 5,10-Methylenetetrahydrofolate + 0.000691 Manganese + 0.0001 Menaquinol 8 + 0.001831 NAD+ + 0.000447 NADP+ + 0.185265 L-Phenylalanine + 0.221055 L-Proline + 0.000223 Pyridoxal 5'-phosphate + 0.000223 Riboflavin C17H20N4O6 + 0.215792 L-Serine + 0.004338 Sulfate + 0.000223 5,6,7,8-Tetrahydrofolate + 0.000223 Thiamine diphosphate + 0.253687 L-Threonine + 0.056843 L-Tryptophan + 0.137896 L-Tyrosine + 0.1 Undecaprenyl-diphospho-N-acetylmuramoyl-(N-acetylglucosamine)-L-ala-D-glu-meso-2,6-diaminopimeloyl-D-ala-D-ala + 0.144104 UTP + 0.423162 L-Valine + 0.000341 Zinc => 53.95 ADP + 53.95 H+ + 53.9457 Phosphate + 0.773903 Diphosphate in the cytosol. Biomass reaction, no gene assigned.
- 2-(alpha-Hydroxyethyl)thiamine diphosphate + Pyruvate => (S)-2-Acetolactate + H+ + Thiamine diphosphate in the cytosol. Acetolactate synthase, encoded by k141_174_3 and k141_308_33 and k141_308_34.
- 2 H+ + NADH + Ammonia + Pyruvate => L-Alanine + H2O + NAD+ in the cytosol. L-alanine dehydrogenase, encoded by k141_153_9.
- L-Asparagine + H2O => L-Aspartate + H+ + Ammonia in the cytosol. L-asparaginase, encoded by k141_164_51.
- L-Aspartate + H2O + O2 => Hydrogen peroxide + H+ + Ammonia + Oxaloacetate in the cytosol. L-aspartate oxidase (deaminating; oxaloacetate), encoded by k141_303_55.
- 2 Hydrogen peroxide => 2 H2O + O2 in the periplasm. Catalase  periplasm, encoded by k141_115_40.
- ATP + CO2 + Ammonia => ADP + Carbamoyl phosphate + H+ in the cytosol. Carbamate kinase, encoded by k141_128_12.
- ATP + Ammonia + UTP => ADP + CTP + H+ + Phosphate in the cytosol. CTP synthase (NH3), encoded by k141_300_96.
- Dihydromonapterin + H+ + NADH => NAD+ + Tetrahydromonapterin in the cytosol. Dihydromonapterin reductase, encoded by k141_167_4.
- 2 5 Diamino 6 hydroxy 4 5 phosphoribosylamino pyrimidine + H2O => 5-Amino-6-(5'-phosphoribosylamino)uracil + Ammonia in the cytosol. Diaminohydroxyphosphoribosylaminopyrimidine deaminase, encoded by k141_225_33.
- N2-Formyl-N1-(5-phospho-D-ribosyl)glycinamide + 2 H+ + 5,6,7,8-Tetrahydrofolate => N1-(5-Phospho-D-ribosyl)glycinamide + H2O + 5,10-Methenyltetrahydrofolate in the cytosol. FGFT, encoded by k141_115_156 or k141_151_43.
- Flavodoxin (oxidized) - obsolete + H+ + NADPH => Flavodoxin (reduced) - obsolete + NADP+ in the cytosol. Flavodoxin reductase (NADPH) (EC 1.19.1.1), encoded by (k141_134_30 and k141_7_26) or (k141_278_38 and k141_7_26). KEGG R11485; MetaNetX MNXR99598.
- H+ + Bicarbonate <=> Carbonic acid in the cytosol. Carboxylic acid dissociation, spontaneous (no gene). MetaNetX MNXR138494.
- L-Histidinol + NAD+ => 2 H+ + L-Histidinal + NADH in the cytosol. Histidinol dehydrogenase, encoded by k141_203_71.
- H2O + L-Histidinal + NAD+ => H+ + L-Histidine + NADH in the cytosol. Histidinal dehydrogenase, encoded by k141_203_71.
- H2O + 4 Porphobilinogen => 4 H+ + Hydroxymethylbilane + 4 Ammonia in the cytosol. Hydroxymethylbilane synthase, encoded by k141_99_38.
- H+ + L-Malate => CO2 + L-Lactate in the cytosol. Malolactic enzyme, encoded by k141_165_11.
- 2-C-methyl-D-erythritol 2,4-cyclodiphosphate + 2 Reduced ferredoxin + H+ => 2 Oxidized ferredoxin + 1-hydroxy-2-methyl-2-(E)-butenyl 4-diphosphate + H2O in the cytosol. 2C-methyl-D-erythritol 2,4 cyclodiphosphate dehydratase (FRDX), encoded by k141_151_62.
- Hydrogen peroxide + H+ + NADH => 2 H2O + NAD+ in the cytosol. NADH peroxidase (EC 1.11.1.1), encoded by k141_72_50 or (k141_211_21 and k141_211_22). Rhea 18509, 18510; KEGG R00090; MetaNetX MNXR101879.
- H+ + NADH + O2 => Hydrogen peroxide + NAD+ in the cytosol. NADH oxidase (EC 1.6.3.1, 1.6.3.3), encoded by k141_211_21 or k141_260_2 or k141_72_50. Rhea 11264, 11265; KEGG R07171; MetaNetX MNXR102010.
- H2O + Phosphonate => Hydrogen + Phosphate in the periplasm. Phosphonate hydrogenase (periplasm), encoded by k141_253_35. Rhea 29451, 29452; MetaNetX MNXR103149.
- Farnesyl diphosphate + 4 Isopentenyl diphosphate => All-trans-Heptaprenyl diphosphate + 4 Diphosphate in the cytosol. Prenyl transferase, encoded by k141_69_36.
- L-Threonine => 2-Oxobutanoate + H+ + Ammonia in the cytosol. L-threonine deaminase, encoded by k141_99_8.
- GTP + Thymidine => DTMP + GDP + H+ in the cytosol. Thymidine kinase GTPThymidine, encoded by k141_51_1.
- C'-(3-Indolyl)-glycerol 3-phosphate => Glyceraldehyde 3-phosphate + Indole in the cytosol. Tryptophan synthase, encoded by k141_281_3 and k141_281_4.
- Indole + L-Serine <=> H2O + L-Tryptophan in the cytosol. Tryptophan synthase, encoded by k141_281_3 and k141_281_4.
- Indolepyruvate + L-Phenylalanine <=> Phenylpyruvate + L-Tryptophan in the cytosol. Aromatic amino acid aminotransferase phenylalanine, encoded by k141_211_27.
- 4-Methyl-2-oxopentanoate + L-Phenylalanine <=> L-Leucine + Phenylpyruvate in the cytosol. Aromatic amino acid aminotransferase phenylalanine, encoded by k141_211_27.
- 4-Methyl-2-oxopentanoate + L-Tryptophan <=> Indolepyruvate + L-Leucine in the cytosol. Aromatic amino acid aminotransferase tryptophan, encoded by k141_211_27.
- (S)-3-Methyl-2-oxopentanoate + L-Tryptophan <=> L-Isoleucine + Indolepyruvate in the cytosol. Aromatic amino acid aminotransferase tryptophan, encoded by k141_211_27.
- (S)-3-Methyl-2-oxopentanoate + L-Phenylalanine <=> L-Isoleucine + Phenylpyruvate in the cytosol. Aromatic amino acid aminotransferase phenylalanine, encoded by k141_211_27.
- (S)-3-Methyl-2-oxopentanoate + L-Tyrosine <=> 3-(4-Hydroxyphenyl)pyruvate + L-Isoleucine in the cytosol. Aromatic amino acid aminotransferase tyrosine, encoded by k141_211_27.
- 4-Methyl-2-oxopentanoate + L-Tyrosine <=> 3-(4-Hydroxyphenyl)pyruvate + L-Leucine in the cytosol. Aromatic amino acid aminotransferase tyrosine, encoded by k141_211_27.
- Phenylpyruvate + L-Tyrosine <=> 3-(4-Hydroxyphenyl)pyruvate + L-Phenylalanine in the cytosol. Aromatic amino acid aminotransferase tyrosine, encoded by k141_211_27.
- Indolepyruvate + L-Tyrosine <=> 3-(4-Hydroxyphenyl)pyruvate + L-Tryptophan in the cytosol. Aromatic amino acid aminotransferase tyrosine, encoded by k141_211_27.
- 3'-Phosphoadenylylselenate + Glutaredoxin (reduced) => Glutaredoxin (oxidized) + 2 H+ + Adenosine 3',5'-bisphosphate + Selenite in the cytosol. Phosphoadenylyl selenate reductase  glutaredoxin, encoded by k141_302_53.
- Glutaredoxin (oxidized) + 2 Reduced glutathione => Glutaredoxin (reduced) + Oxidized glutathione in the cytosol. Glutaredoxin reductase (EC 1.8.4.2), encoded by k141_164_28 or k141_245_82 or k141_255_41 or k141_302_53. MetaNetX MNXR100431.
- ATP + L-Glutamate + Ammonia => ADP + L-Glutamine + Phosphate in the cytosol. Glutamine synthetase, encoded by k141_228_29.
- L-Glutamine + H2O => L-Glutamate + H+ + Ammonia in the cytosol. Glutaminase, encoded by k141_118_15.
- ATP + L-Glutamate + TRNA (Glu) => AMP + L-Glutamyl-tRNA(Glu) + Diphosphate in the cytosol. Glutamyl tRNA synthetase, encoded by k141_284_1.
- Glyoxylate + 2 H+ + NADH + Ammonia => Glycine + H2O + NAD+ in the cytosol. Glycine oxidoreductase (NADH), encoded by k141_153_9.
- Glycine + H2O + O2 => Glyoxylate + Hydrogen peroxide + H+ + Ammonia in the cytosol. Glycine oxidase, encoded by k141_180_11.